# Valine, leucine and isoleucine degradation - Limosilactobacillus fermentum CECT 5716
KEGG pathway lfr00280
Organism: Limosilactobacillus fermentum CECT 5716 (Prokaryotes > Bacteria > Bacilli > Limosilactobacillus)
Genes are placed on KEGG's reference pathway by orthology. The organism may not use every step.
Class: Metabolism > Amino acid metabolism

## Reactions
* L-Leucine <=> 4-Methyl-2-oxopentanoate. L-Leucine + 2-Oxoglutarate <=> 4-Methyl-2-oxopentanoate + L-Glutamate (R01090, EC 2.6.1.42). Catalysed by branched-chain amino acid aminotransferase: LC40_0245.
* Enzyme N6-(dihydrolipoyl)lysine => Enzyme N6-(lipoyl)lysine. Enzyme N6-(dihydrolipoyl)lysine + NAD+ <=> Enzyme N6-(lipoyl)lysine + NADH + H+ (R07618, EC 1.8.1.4). Catalysed by dihydrolipoyl dehydrogenase: LC40_0740.
* Acetyl-CoA <=> Acetoacetyl-CoA. 2 Acetyl-CoA <=> CoA + Acetoacetyl-CoA (R00238, EC 2.3.1.9). Catalysed by acetyl-CoA C-acetyltransferase: LC40_0643.
* Acetyl-CoA + Acetoacetyl-CoA => (S)-3-Hydroxy-3-methylglutaryl-CoA. (S)-3-Hydroxy-3-methylglutaryl-CoA + CoA <=> Acetyl-CoA + H2O + Acetoacetyl-CoA (R01978, EC 2.3.3.10). Catalysed by hydroxymethylglutaryl-CoA synthase: LC40_0473.
* L-Valine <=> 3-Methyl-2-oxobutanoic acid. L-Valine + 2-Oxoglutarate <=> 3-Methyl-2-oxobutanoic acid + L-Glutamate (R01214, EC 2.6.1.42). Catalysed by branched-chain amino acid aminotransferase: LC40_0245.
* L-Isoleucine <=> (S)-3-Methyl-2-oxopentanoic acid. L-Isoleucine + 2-Oxoglutarate <=> (S)-3-Methyl-2-oxopentanoic acid + L-Glutamate (R02199, EC 2.6.1.42). Catalysed by branched-chain amino acid aminotransferase: LC40_0245.
